Streptomycin biosynthesis in Thermobifida fusca YX
Subsystem of KBase model GCF_000012405.1, a genome-scale metabolic model of Thermobifida fusca YX. It holds 5 reactions and 4 genes.
The model file names no subsystems; reactions are grouped by the subsystem or pathway that their identifiers have in BiGG, VMH, KEGG or MetaCyc, so a group may be only a fragment of its pathway.

- H2O + Inositol 3-phosphate → Phosphate + L-Inositol in the cytosol. 1D-myo-Inositol 3-phosphate phosphohydrolase (EC 3.1.3.25), encoded by TFU_RS09560 and TFU_RS06060.
- Glucose-1-phosphate + TTP → PPi + dTDPglucose in the cytosol. dTTP:alpha-D-glucose-1-phosphate thymidylyltransferase (EC 2.7.7.24), no gene assigned.
- dTDPglucose → H2O + dTDP-4-oxo-6-deoxy-D-glucose in the cytosol. dTDPglucose 4,6-hydro-lyase (EC 4.2.1.46), encoded by TFU_RS07995 and TFU_RS00835.
- dTDP-4-oxo-6-deoxy-D-glucose → dTDP-4-oxo-L-rhamnose in the cytosol. dTDP-4-dehydro-6-deoxy-D-glucose 3,5-epimerase (EC 5.1.3.13), no gene assigned.
- NADPH + H+ + dTDP-4-oxo-L-rhamnose → NADP + dTDP-rhamnose in the cytosol. dTDP-6-deoxy-L-mannose:NADP+ 4-oxidoreductase (EC 1.1.1.133), no gene assigned.

Genes: TFU_RS07995, TFU_RS00835, TFU_RS09560, TFU_RS06060